Cell Envelope Biosynthesis in Escherichia coli O157 H7 str Sakai Sakai substr RIMD 0509952
Subsystem of EMBL GEMs Escherichia coli O157 H7 str Sakai Sakai substr RIMD 0509952, a genome-scale metabolic model of Escherichia coli O157 H7 str Sakai Sakai substr RIMD 0509952. It holds 135 reactions and 58 genes.
The model file names no subsystems; reactions are grouped by the subsystem or pathway that their identifiers have in BiGG, VMH, KEGG or MetaCyc, so a group may be only a fragment of its pathway.

- Acetoacetyl-ACP + H+ + NADPH <=> (3R)-3-Hydroxyacyl-[acyl-carrier protein] + NADP+ in the cytosol. 3-oxoacyl-[acyl-carrier-protein] reductase (n-C4:0) (EC 1.1.1.100), encoded by NP_309312.1 or NP_309498.1.
- (3R)-3-Hydroxyacyl-[acyl-carrier protein] => But-2-enoyl-[acyl-carrier protein] + H2O in the cytosol. 3-hydroxyacyl-[acyl-carrier-protein] dehydratase (n-C4:0) (EC 4.2.1.58), encoded by NP_308209.1 or NP_309065.1 or NP_309313.1.
- But-2-enoyl-[acyl-carrier protein] + H+ + NADH => Butyryl-ACP (n-C4:0ACP) + NAD+ in the cytosol. Enoyl-[acyl-carrier-protein] reductase (NADH) (n-C4:0) (EC 2.3.1.-), encoded by NP_309888.1.
- Butyryl-ACP (n-C4:0ACP) + H+ + Malonyl-[acyl-carrier protein] => 3-Oxohexanoyl-[acyl-carrier protein] + Acyl carrier protein + CO2 in the cytosol. 3-oxoacyl-[acyl-carrier-protein] synthase (n-C6:0) (EC 2.3.1.86), encoded by NP_309316.1 or NP_309500.1 or NP_311234.1 or NP_312368.1.
- 3-Oxohexanoyl-[acyl-carrier protein] + H+ + NADPH <=> (R)-3-Hydroxyhexanoyl-[acyl-carrier protein] + NADP+ in the cytosol. 3-oxoacyl-[acyl-carrier-protein] reductase (n-C6:0) (EC 2.3.1.86), encoded by NP_309312.1 or NP_309498.1.
- (R)-3-Hydroxyhexanoyl-[acyl-carrier protein] => H2O + Trans-Hex-2-enoyl-[acyl-carrier protein] in the cytosol. 3-hydroxyacyl-[acyl-carrier-protein] dehydratase (n-C6:0) (EC 4.2.1.59), encoded by NP_308209.1 or NP_309065.1 or NP_309313.1.
- H+ + NADH + Trans-Hex-2-enoyl-[acyl-carrier protein] => Hexanoyl-ACP (n-C6:0ACP) + NAD+ in the cytosol. Enoyl-[acyl-carrier-protein] reductase (NADH) (n-C6:0) (EC 2.3.1.-), encoded by NP_309888.1.
- H+ + Hexanoyl-ACP (n-C6:0ACP) + Malonyl-[acyl-carrier protein] => 3-Oxooctanoyl-[acyl-carrier protein] + Acyl carrier protein + CO2 in the cytosol. 3-oxoacyl-[acyl-carrier-protein] synthase (n-C8:0) (EC 2.3.1.86), encoded by NP_309316.1 or NP_309500.1 or NP_311234.1 or NP_312368.1.
- 3-Oxooctanoyl-[acyl-carrier protein] + H+ + NADPH <=> (R)-3-Hydroxyoctanoyl-[acyl-carrier protein] + NADP+ in the cytosol. 3-oxoacyl-[acyl-carrier-protein] reductase (n-C8:0) (EC 2.3.1.86), encoded by NP_309312.1 or NP_309498.1.
- (R)-3-Hydroxyoctanoyl-[acyl-carrier protein] => H2O + Trans-Oct-2-enoyl-[acyl-carrier protein] in the cytosol. 3-hydroxyacyl-[acyl-carrier-protein] dehydratase (n-C8:0) (EC 4.2.1.59), encoded by NP_308209.1 or NP_309065.1 or NP_309313.1.
- H+ + NADH + Trans-Oct-2-enoyl-[acyl-carrier protein] => NAD+ + Octanoyl-ACP (n-C8:0ACP) in the cytosol. Enoyl-[acyl-carrier-protein] reductase (NADH) (n-C8:0) (EC 2.3.1.-), encoded by NP_309888.1.
- H+ + Malonyl-[acyl-carrier protein] + Octanoyl-ACP (n-C8:0ACP) => 3-Oxodecanoyl-[acyl-carrier protein] + Acyl carrier protein + CO2 in the cytosol. 3-oxoacyl-[acyl-carrier-protein] synthase (n-C10:0) (EC 2.3.1.86), encoded by NP_309316.1 or NP_309500.1 or NP_311234.1 or NP_312368.1.
- 3-Oxodecanoyl-[acyl-carrier protein] + H+ + NADPH <=> (R)-3-Hydroxydecanoyl-[acyl-carrier protein] + NADP+ in the cytosol. 3-oxoacyl-[acyl-carrier-protein] reductase (n-C10:0) (EC 2.3.1.86), encoded by NP_309312.1 or NP_309498.1.
- (R)-3-Hydroxydecanoyl-[acyl-carrier protein] => H2O + Trans-Dec-2-enoyl-[acyl-carrier protein] in the cytosol. 3-hydroxyacyl-[acyl-carrier-protein] dehydratase (n-C10:0) (EC 4.2.1.59), encoded by NP_308209.1 or NP_309065.1 or NP_309313.1.
- H+ + NADH + Trans-Dec-2-enoyl-[acyl-carrier protein] => Decanoyl-ACP (n-C10:0ACP) + NAD+ in the cytosol. Enoyl-[acyl-carrier-protein] reductase (NADH) (n-C10:0) (EC 2.3.1.-), encoded by NP_309888.1.
- Decanoyl-ACP (n-C10:0ACP) + H+ + Malonyl-[acyl-carrier protein] => 3-Oxododecanoyl-[acyl-carrier protein] + Acyl carrier protein + CO2 in the cytosol. 3-oxoacyl-[acyl-carrier-protein] synthase (n-C12:0) (EC 2.3.1.86), encoded by NP_309316.1 or NP_309500.1 or NP_311234.1 or NP_312368.1.
- 3-Oxododecanoyl-[acyl-carrier protein] + H+ + NADPH <=> (R)-3-Hydroxydodecanoyl-[acyl-carrier protein] + NADP+ in the cytosol. 3-oxoacyl-[acyl-carrier-protein] reductase (n-C12:0) (EC 2.3.1.86), encoded by NP_309312.1 or NP_309498.1.
- (R)-3-Hydroxydodecanoyl-[acyl-carrier protein] => H2O + Trans-Dodec-2-enoyl-[acyl-carrier protein] in the cytosol. 3-hydroxyacyl-[acyl-carrier-protein] dehydratase (n-C12:0) (EC 4.2.1.59), encoded by NP_308209.1 or NP_309065.1 or NP_309313.1.
- H+ + NADH + Trans-Dodec-2-enoyl-[acyl-carrier protein] => Dodecanoyl-ACP (n-C12:0ACP) + NAD+ in the cytosol. Enoyl-[acyl-carrier-protein] reductase (NADH) (n-C12:0) (EC 2.3.1.-), encoded by NP_309888.1.
- Dodecanoyl-ACP (n-C12:0ACP) + H+ + Malonyl-[acyl-carrier protein] => 3-Oxotetradecanoyl-[acyl-carrier protein] + Acyl carrier protein + CO2 in the cytosol. 3-oxoacyl-[acyl-carrier-protein] synthase (n-C14:0) (EC 2.3.1.86), encoded by NP_309316.1 or NP_309500.1 or NP_311234.1 or NP_312368.1.
- 3-Oxotetradecanoyl-[acyl-carrier protein] + H+ + NADPH <=> (R)-3-Hydroxytetradecanoyl-[acyl-carrier protein] + NADP+ in the cytosol. 3-oxoacyl-[acyl-carrier-protein] reductase (n-C14:0) (EC 2.3.1.86), encoded by NP_309312.1 or NP_309498.1.
- (R)-3-Hydroxytetradecanoyl-[acyl-carrier protein] => H2O + Trans-Tetradec-2-enoyl-[acyl-carrier protein] in the cytosol. 3-hydroxyacyl-[acyl-carrier-protein] dehydratase (n-C14:0) (EC 4.2.1.59), encoded by NP_308209.1 or NP_309065.1 or NP_309313.1.
- H+ + NADH + Trans-Tetradec-2-enoyl-[acyl-carrier protein] => Myristoyl-ACP (n-C14:0ACP) + NAD+ in the cytosol. Enoyl-[acyl-carrier-protein] reductase (NADH) (n-C14:0) (EC 2.3.1.-), encoded by NP_309888.1.
- H+ + Malonyl-[acyl-carrier protein] + Myristoyl-ACP (n-C14:0ACP) => 3-Oxohexadecanoyl-[acyl-carrier protein] + Acyl carrier protein + CO2 in the cytosol. 3-oxoacyl-[acyl-carrier-protein] synthase (n-C16:0) (EC 2.3.1.86), encoded by NP_309316.1 or NP_309500.1 or NP_311234.1 or NP_312368.1.
- 3-Oxohexadecanoyl-[acyl-carrier protein] + H+ + NADPH <=> R-3-hydroxypalmitoyl-[acyl-carrier protein] + NADP+ in the cytosol. 3-oxoacyl-[acyl-carrier-protein] reductase (n-C16:0) (EC 2.3.1.86), encoded by NP_309312.1 or NP_309498.1.
- R-3-hydroxypalmitoyl-[acyl-carrier protein] => H2O + Trans-Hexadec-2-enoyl-[acyl-carrier protein] in the cytosol. 3-hydroxyacyl-[acyl-carrier-protein] dehydratase (n-C16:0) (EC 4.2.1.59), encoded by NP_308209.1 or NP_309065.1 or NP_309313.1.
- H+ + NADH + Trans-Hexadec-2-enoyl-[acyl-carrier protein] => NAD+ + Palmitoyl-ACP (n-C16:0ACP) in the cytosol. Enoyl-[acyl-carrier-protein] reductase (NADH) (n-C16:0) (EC 1.3.1.9), encoded by NP_309888.1.
- H+ + Malonyl-[acyl-carrier protein] + Palmitoyl-ACP (n-C16:0ACP) => 3-Oxooctadecanoyl-[acyl-carrier protein] + Acyl carrier protein + CO2 in the cytosol. 3-oxoacyl-[acyl-carrier-protein] synthase (n-C18:0) (EC 2.3.1.41), encoded by NP_309316.1 or NP_309500.1 or NP_311234.1 or NP_312368.1.
- 3-Oxooctadecanoyl-[acyl-carrier protein] + H+ + NADPH <=> (R)-3-Hydroxyoctadecanoyl-[acyl-carrier protein] + NADP+ in the cytosol. 3-oxoacyl-[acyl-carrier-protein] reductase (n-C18:0) (EC 1.1.1.100), encoded by NP_309312.1 or NP_309498.1.
- (R)-3-Hydroxyoctadecanoyl-[acyl-carrier protein] => H2O + Trans-octadec-2-enoyl-[acyl-carrier protein] in the cytosol. 3-hydroxyacyl-[acyl-carrier-protein] dehydratase (n-C18:0) (EC 4.2.1.61), encoded by NP_308209.1 or NP_309065.1 or NP_309313.1.
- H+ + NADH + Trans-octadec-2-enoyl-[acyl-carrier protein] => NAD+ + Octadecanoyl-ACP (n-C18:0ACP) in the cytosol. Enoyl-[acyl-carrier-protein] reductase (NADH) (n-C18:0) (EC 1.3.1.9), encoded by NP_309888.1.
- H+ + NADPH + Trans-octadec-2-enoyl-[acyl-carrier protein] => NADP+ + Octadecanoyl-ACP (n-C18:0ACP) in the cytosol. Enoyl-[acyl-carrier-protein] reductase (NADPH) (n-C18:0) (EC 1.3.1.10), encoded by NP_309888.1.
- Acyl carrier protein + ATP + Tetradecanoate (n-C14:0) => AMP + Myristoyl-ACP (n-C14:0ACP) + Diphosphate in the cytosol. Acyl-[acyl-carrier-protein] synthetase (n-C14:0) (EC 6.2.1.20), encoded by NP_311720.1 or (NP_309499.1 and NP_311720.1).
- H2O + Myristoyl-ACP (n-C14:0ACP) => Acyl carrier protein + H+ + Tetradecanoate (n-C14:0) in the cytosol. Fatty-acyl-ACP hydrolase (EC 3.1.2.14), encoded by NP_308482.1.
- Acyl carrier protein + ATP + Tetradecenoate (n-C14:1) => AMP + Diphosphate + Cis-tetradec-7-enoyl-[acyl-carrier protein] (n-C14:1) in the cytosol. Acyl-[acyl-carrier-protein] synthetase  (n-C14:1) (EC 6.2.1.20), encoded by NP_311720.1 or (NP_309499.1 and NP_311720.1).
- H+ + Malonyl-[acyl-carrier protein] + Cis-tetradec-7-enoyl-[acyl-carrier protein] (n-C14:1) => 3-oxo-cis-palm-9-eoyl-[acyl-carrier protein] + Acyl carrier protein + CO2 in the cytosol. 3-oxoacyl-[acyl-carrier-protein] synthase (n-C16:1) (EC 2.3.1.41), encoded by NP_309316.1 or NP_311234.1 or NP_312368.1.
- 3-oxo-cis-palm-9-eoyl-[acyl-carrier protein] + H+ + NADPH => (R)-3-hydroxy-cis-palm-9-eoyl-[acyl-carrier protein] + NADP+ in the cytosol. 3-oxoacyl-[acyl-carrier-protein] reductase (n-C16:1) (EC 1.1.1.100), encoded by NP_309312.1 or NP_309498.1.
- (R)-3-hydroxy-cis-palm-9-eoyl-[acyl-carrier protein] => H2O + Trans-3-cis-9-palmitoleoyl-[acyl-carrier protein] in the cytosol. 3-hydroxyacyl-[acyl-carrier-protein] dehydratase (n-C16:1) (EC 4.2.1.61), encoded by NP_308209.1 or NP_309065.1 or NP_309313.1.
- H+ + NADH + Trans-3-cis-9-palmitoleoyl-[acyl-carrier protein] => Cis-hexadec-9-enoyl-[acyl-carrier protein] (n-C16:1) + NAD+ in the cytosol. Enoyl-[acyl-carrier-protein] reductase (NADH) (n-C16:1) (EC 1.3.1.9), encoded by NP_309888.1.
- H+ + Cis-hexadec-9-enoyl-[acyl-carrier protein] (n-C16:1) + Malonyl-[acyl-carrier protein] => 3-oxo-cis-vacc-11-enoyl-[acyl-carrier protein] + Acyl carrier protein + CO2 in the cytosol. 3-oxoacyl-[acyl-carrier-protein] synthase (n-C18:1) (EC 2.3.1.179), encoded by NP_309316.1 or NP_309500.1 or NP_312368.1.
- 3-oxo-cis-vacc-11-enoyl-[acyl-carrier protein] + H+ + NADPH => (R)-3-hydroxy-cis-vacc-11-enoyl-[acyl-carrier protein] + NADP+ in the cytosol. 3-oxoacyl-[acyl-carrier-protein] reductase (n-C18:1) (EC 1.1.1.100), encoded by NP_309312.1 or NP_309498.1.
- (R)-3-hydroxy-cis-vacc-11-enoyl-[acyl-carrier protein] => H2O + Trans-3-cis-11-vacceoyl-[acyl-carrier protein] in the cytosol. 3-hydroxyacyl-[acyl-carrier-protein] dehydratase (n-C18:1) (EC 4.2.1.61), encoded by NP_308209.1 or NP_309065.1 or NP_309313.1.
- H+ + NADH + Trans-3-cis-11-vacceoyl-[acyl-carrier protein] => NAD+ + Cis-octadec-11-enoyl-[acyl-carrier protein] (n-C18:1) in the cytosol. Enoyl-[acyl-carrier-protein] reductase (NADH) (n-C18:1) (EC 1.3.1.9), encoded by NP_309888.1.
- H+ + NADPH + Trans-3-cis-11-vacceoyl-[acyl-carrier protein] => NADP+ + Cis-octadec-11-enoyl-[acyl-carrier protein] (n-C18:1) in the cytosol. Enoyl-[acyl-carrier-protein] reductase (NADPH) (n-C18:1) (EC 1.3.1.10), encoded by NP_309888.1.
- Acyl carrier protein + ATP + Hexadecanoate (n-C16:0) => AMP + Palmitoyl-ACP (n-C16:0ACP) + Diphosphate in the cytosol. Acyl-[acyl-carrier-protein] synthetase  (n-C16:0) (EC 6.2.1.20), encoded by NP_311720.1 or (NP_309499.1 and NP_311720.1).
- H2O + Palmitoyl-ACP (n-C16:0ACP) => Acyl carrier protein + H+ + Hexadecanoate (n-C16:0) in the cytosol. Fatty-acyl-ACP hydrolase (EC 3.1.2.14), encoded by NP_308482.1.
- Acyl carrier protein + ATP + Hexadecenoate (n-C16:1) => AMP + Cis-hexadec-9-enoyl-[acyl-carrier protein] (n-C16:1) + Diphosphate in the cytosol. Acyl-[acyl-carrier-protein] synthetase  (n-C16:1), encoded by NP_311720.1 or (NP_309499.1 and NP_311720.1).
- H2O + Cis-hexadec-9-enoyl-[acyl-carrier protein] (n-C16:1) => Acyl carrier protein + H+ + Hexadecenoate (n-C16:1) in the cytosol. Fatty-acyl-ACP hydrolase (EC 3.1.2.14), encoded by NP_308482.1.
- Acyl carrier protein + ATP + Octadecenoate (n-C18:1) => AMP + Cis-octadec-11-enoyl-[acyl-carrier protein] (n-C18:1) + Diphosphate in the cytosol. Acyl-[acyl-carrier-protein] synthetase  (n-C18:1), encoded by NP_311720.1 or (NP_309499.1 and NP_311720.1).
- Acyl carrier protein + ATP + Octadecanoate (n-C18:0) => AMP + Octadecanoyl-ACP (n-C18:0ACP) + Diphosphate in the cytosol. Acyl-[acyl-carrier-protein] synthetase  (n-C18:0) (EC 6.2.1.20), encoded by NP_309499.1 and NP_311720.1.
- Acyl carrier protein + ATP + Dodecanoate (n-C12:0) => AMP + Dodecanoyl-ACP (n-C12:0ACP) + Diphosphate in the cytosol. Acyl-[acyl-carrier-protein] synthetase  (n-C12:0) (EC 6.2.1.), encoded by NP_309499.1 and NP_311720.1.
- Dodecanoyl-ACP (n-C12:0ACP) + H2O => Acyl carrier protein + Dodecanoate (n-C12:0) + H+ in the cytosol. Fatty-acyl-ACP hydrolase (EC 3.1.2.21), encoded by NP_308482.1.
- Acyl carrier protein + ATP + Decanoate (n-C10:0) => AMP + Decanoyl-ACP (n-C10:0ACP) + Diphosphate in the cytosol. Acyl-[acyl-carrier-protein] synthetase  (n-C10:0) (EC 6.2.1.20), encoded by NP_309499.1 and NP_311720.1.
- Decanoyl-ACP (n-C10:0ACP) + H2O => Acyl carrier protein + Decanoate (n-C10:0) + H+ in the cytosol. Fatty-acyl-ACP hydrolase (EC 3.1.2.21), encoded by NP_308482.1.
- Acyl carrier protein + ATP + Octanoate (n-C8:0) => AMP + Octanoyl-ACP (n-C8:0ACP) + Diphosphate in the cytosol. Acyl-[acyl-carrier-protein] synthetase  (n-C8:0) (EC 6.2.1.), encoded by NP_309499.1 and NP_311720.1.
- H2O + Octanoyl-ACP (n-C8:0ACP) => Acyl carrier protein + H+ + Octanoate (n-C8:0) in the cytosol. Fatty-acyl-ACP hydrolase (EC 3.1.2.21), encoded by NP_308482.1.
- H+ + NADPH + Trans-3-cis-9-palmitoleoyl-[acyl-carrier protein] => Cis-hexadec-9-enoyl-[acyl-carrier protein] (n-C16:1) + NADP+ in the cytosol. Enoyl-[acyl-carrier-protein] reductase (NADPH) (n-C16:1) (EC 1.3.1.10), encoded by NP_309888.1.
- H2O + Cis-tetradec-7-enoyl-[acyl-carrier protein] (n-C14:1) => Acyl carrier protein + H+ + Tetradecenoate (n-C14:1) in the cytosol. Fatty-acyl-ACP hydrolase (EC 3.1.2.14), encoded by NP_308482.1.
- H+ + NADPH + Trans-Hexadec-2-enoyl-[acyl-carrier protein] => NADP+ + Palmitoyl-ACP (n-C16:0ACP) in the cytosol. Enoyl-[acyl-carrier-protein] reductase (NADPH) (n-C16:0) (EC 1.3.1.10), encoded by NP_309888.1.
- H+ + NADPH + Trans-Tetradec-2-enoyl-[acyl-carrier protein] => Myristoyl-ACP (n-C14:0ACP) + NADP+ in the cytosol. Enoyl-[acyl-carrier-protein] reductase (NADPH) (n-C14:0) (EC 2.3.1.86), encoded by NP_309888.1.
- H+ + NADPH + Trans-Dodec-2-enoyl-[acyl-carrier protein] => Dodecanoyl-ACP (n-C12:0ACP) + NADP+ in the cytosol. Enoyl-[acyl-carrier-protein] reductase (NADPH) (n-C12:0) (EC 2.3.1.86), encoded by NP_309888.1.
- H+ + NADPH + Trans-Dec-2-enoyl-[acyl-carrier protein] => Decanoyl-ACP (n-C10:0ACP) + NADP+ in the cytosol. Enoyl-[acyl-carrier-protein] reductase (NADPH) (n-C10:0) (EC 2.3.1.86), encoded by NP_309888.1.
- Trans-Dec-2-enoyl-[acyl-carrier protein] <=> Cis-dec-3-enoyl-[acyl-carrier protein] (n-C10:1) in the cytosol. Trans-2-decenoyl-ACP isomerase, encoded by NP_309065.1.
- Cis-dec-3-enoyl-[acyl-carrier protein] (n-C10:1) + H+ + Malonyl-[acyl-carrier protein] => 3-oxo-cis-dodec-5-enoyl-[acyl-carrier protein] + Acyl carrier protein + CO2 in the cytosol. 3-oxoacyl-[acyl-carrier-protein] synthase (n-C12:1) (EC 2.3.1.41), encoded by NP_309316.1 or NP_311234.1 or NP_312368.1.
- 3-oxo-cis-dodec-5-enoyl-[acyl-carrier protein] + H+ + NADPH => (R)-3-hydroxy-cis-dodec-5-enoyl-[acyl-carrier protein] + NADP+ in the cytosol. 3-oxoacyl-[acyl-carrier-protein] reductase (n-C12:1) (EC 1.1.1.100), encoded by NP_309312.1 or NP_309498.1.
- (R)-3-hydroxy-cis-dodec-5-enoyl-[acyl-carrier protein] => H2O + Trans-3-cis-5-dodecenoyl-[acyl-carrier protein] in the cytosol. 3-hydroxyacyl-[acyl-carrier-protein] dehydratase (n-C12:1) (EC 4.2.1.61), encoded by NP_308209.1 or NP_309065.1 or NP_309313.1.
- H+ + NADH + Trans-3-cis-5-dodecenoyl-[acyl-carrier protein] => Cis-dodec-5-enoyl-[acyl-carrier protein] (n-C12:1) + NAD+ in the cytosol. Enoyl-[acyl-carrier-protein] reductase (NADH) (n-C12:1) (EC 1.3.1.9), encoded by NP_309888.1.
- Cis-dodec-5-enoyl-[acyl-carrier protein] (n-C12:1) + H+ + Malonyl-[acyl-carrier protein] => 3-oxo-cis-myristol-7-eoyl-[acyl-carrier protein] + Acyl carrier protein + CO2 in the cytosol. 3-oxoacyl-[acyl-carrier-protein] synthase (n-C14:1) (EC 2.3.1.41), encoded by NP_309316.1 or NP_311234.1 or NP_312368.1.
- 3-oxo-cis-myristol-7-eoyl-[acyl-carrier protein] + H+ + NADPH => (R)-3-hydroxy-cis-myristol-7-eoyl-[acyl-carrier protein] + NADP+ in the cytosol. 3-oxoacyl-[acyl-carrier-protein] reductase (n-C14:1) (EC 1.1.1.100), encoded by NP_309312.1 or NP_309498.1.
- (R)-3-hydroxy-cis-myristol-7-eoyl-[acyl-carrier protein] => H2O + Trans-3-cis-7-myristoleoyl-[acyl-carrier protein] in the cytosol. 3-hydroxyacyl-[acyl-carrier-protein] dehydratase (n-C14:1) (EC 4.2.1.61), encoded by NP_308209.1 or NP_309065.1 or NP_309313.1.
- H+ + NADH + Trans-3-cis-7-myristoleoyl-[acyl-carrier protein] => NAD+ + Cis-tetradec-7-enoyl-[acyl-carrier protein] (n-C14:1) in the cytosol. Enoyl-[acyl-carrier-protein] reductase (NADH) (n-C14:1) (EC 1.3.1.9), encoded by NP_309888.1.
- H+ + NADPH + Trans-3-cis-7-myristoleoyl-[acyl-carrier protein] => NADP+ + Cis-tetradec-7-enoyl-[acyl-carrier protein] (n-C14:1) in the cytosol. Enoyl-[acyl-carrier-protein] reductase (NADPH) (n-C14:1) (EC 1.3.1.10), encoded by NP_309888.1.
- H+ + NADPH + Trans-3-cis-5-dodecenoyl-[acyl-carrier protein] => Cis-dodec-5-enoyl-[acyl-carrier protein] (n-C12:1) + NADP+ in the cytosol. Enoyl-[acyl-carrier-protein] reductase (NADPH) (n-C12:1) (EC 1.3.1.10), encoded by NP_309888.1.
- H+ + NADPH + Trans-Oct-2-enoyl-[acyl-carrier protein] => NADP+ + Octanoyl-ACP (n-C8:0ACP) in the cytosol. Enoyl-[acyl-carrier-protein] reductase (NADPH) (n-C8:0) (EC 2.3.1.86), encoded by NP_309888.1.
- H+ + NADPH + Trans-Hex-2-enoyl-[acyl-carrier protein] => Hexanoyl-ACP (n-C6:0ACP) + NADP+ in the cytosol. Enoyl-[acyl-carrier-protein] reductase (NADPH) (n-C6:0) (EC 2.3.1.86), encoded by NP_309888.1.
- But-2-enoyl-[acyl-carrier protein] + H+ + NADPH => Butyryl-ACP (n-C4:0ACP) + NADP+ in the cytosol. Enoyl-[acyl-carrier-protein] reductase (NADPH) (n-C4:0) (EC 2.3.1.86), encoded by NP_309888.1.
- 2 D-Alanine + ATP <=> ADP + D-Alanyl-D-alanine + H+ + Phosphate in the cytosol. D-alanine-D-alanine ligase (reversible) (EC 6.3.2.4), encoded by NP_308123.1 or NP_308458.1.
- D-Alanyl-D-alanine + ATP + UDP-N-acetylmuramoyl-L-alanyl-D-gamma-glutamyl-meso-2,6-diaminopimelate => ADP + H+ + Phosphate + UDP-N-acetylmuramoyl-L-alanyl-D-glutamyl-meso-2,6-diaminopimeloyl-D-alanyl-D-alanine in the cytosol. UDP-N-acetylmuramoyl-L-alanyl-D-glutamyl-meso-2,6-diaminopimeloyl-D-alanyl-D-alanine synthetase (EC 6.3.2.10), encoded by NP_308117.1.
- Undecaprenyl phosphate + UDP-N-acetylmuramoyl-L-alanyl-D-glutamyl-meso-2,6-diaminopimeloyl-D-alanyl-D-alanine => Undecaprenyl-diphospho-N-acetylmuramoyl-L-alanyl-D-glutamyl-meso-2,6-diaminopimeloyl-D-alanyl-D-alanine + UMP in the cytosol. Phospho-N-acetylmuramoyl-pentapeptide-transferase (meso-2,6-diaminopimelate) (EC 2.7.8.13), encoded by NP_308118.1.
- UDP-N-acetyl-D-glucosamine + Undecaprenyl-diphospho-N-acetylmuramoyl-L-alanyl-D-glutamyl-meso-2,6-diaminopimeloyl-D-alanyl-D-alanine => H+ + Undecaprenyl-diphospho-N-acetylmuramoyl-(N-acetylglucosamine)-L-ala-D-glu-meso-2,6-diaminopimeloyl-D-ala-D-ala + UDP in the cytosol. UDP-N-acetylglucosamine-N-acetylmuramyl-(pentapeptide)pyrophosphoryl-undecaprenol N-acetylglucosamine transferase (EC 2.4.1.227), encoded by NP_308121.1.
- Ethanolamine => Acetaldehyde + Ammonium in the cytosol. Ethanolamine ammonia-lyase (EC 4.3.1.7), encoded by NP_311338.1 and NP_311339.1.
- ATP [cytosol] + CoA [cytosol] + Decanoate (n-C10:0) [periplasm] + H+ [periplasm] => AMP [cytosol] + Decanoyl-CoA (n-C10:0CoA) [cytosol] + H+ [cytosol] + Diphosphate [cytosol]. Fatty-acid-CoA ligase (decanoate transport via vectoral Co-A coupling), encoded by NP_310435.2 or NP_310541.1.
- Decanoyl-CoA (n-C10:0CoA) + H2O => CoA + Decanoate (n-C10:0) + H+ in the cytosol. Fatty-acid-CoA thioesterase (decanoate) (EC 3.1.2.2), encoded by NP_308533.1.
- ATP [cytosol] + CoA [cytosol] + Dodecanoate (n-C12:0) [periplasm] + H+ [periplasm] => AMP [cytosol] + Dodecanoyl-CoA (n-C12:0CoA) [cytosol] + H+ [cytosol] + Diphosphate [cytosol]. Fatty-acid-CoA ligase (dodecanoate transport via vectoral Co-A coupling), encoded by NP_310435.2 or NP_310541.1.
- Dodecanoyl-CoA (n-C12:0CoA) + H2O => CoA + Dodecanoate (n-C12:0) + H+ in the cytosol. Fatty-acid-CoA thioesterase (dodecanoate) (EC 3.1.2.2), encoded by NP_308533.1.
- ATP [cytosol] + CoA [cytosol] + H+ [periplasm] + Tetradecanoate (n-C14:0) [periplasm] => AMP [cytosol] + H+ [cytosol] + Diphosphate [cytosol] + Tetradecanoyl-CoA (n-C14:0CoA) [cytosol]. Fatty-acid-CoA ligase (tetradecanoate transport via vectoral Co-A coupling), encoded by NP_310435.2 or NP_310541.1.
- H2O + Tetradecanoyl-CoA (n-C14:0CoA) => CoA + H+ + Tetradecanoate (n-C14:0) in the cytosol. Fatty-acid-CoA thioesterase (tetradecanoate) (EC 3.1.2.2), encoded by NP_308533.1 or NP_309780.1.
- ATP [cytosol] + CoA [cytosol] + H+ [periplasm] + Tetradecenoate (n-C14:1) [periplasm] => AMP [cytosol] + H+ [cytosol] + Diphosphate [cytosol] + Tetradecenoyl-CoA (n-C14:1CoA) [cytosol]. Fatty-acid-CoA ligase (tetradecenoate transport via vectoral Co-A coupling), encoded by NP_310435.2 or NP_310541.1.
- H2O + Tetradecenoyl-CoA (n-C14:1CoA) => CoA + H+ + Tetradecenoate (n-C14:1) in the cytosol. Fatty-acid-CoA thioesterase (tetradecenoate), encoded by NP_308533.1.
- ATP [cytosol] + CoA [cytosol] + H+ [periplasm] + Hexadecanoate (n-C16:0) [periplasm] => AMP [cytosol] + H+ [cytosol] + Palmitoyl-CoA (n-C16:0CoA) [cytosol] + Diphosphate [cytosol]. Fatty-acid-CoA ligase (hexadecanoate transport via vectoral Co-A coupling), encoded by NP_310435.2 or NP_310541.1.
- H2O + Palmitoyl-CoA (n-C16:0CoA) => CoA + H+ + Hexadecanoate (n-C16:0) in the cytosol. Fatty-acid-CoA thioesterase (hexadecanoate) (EC 3.1.2.22), encoded by NP_308533.1 or NP_309780.1.
- ATP [cytosol] + CoA [cytosol] + H+ [periplasm] + Hexadecenoate (n-C16:1) [periplasm] => AMP [cytosol] + H+ [cytosol] + Hexadecenoyl-CoA (n-C16:1CoA) [cytosol] + Diphosphate [cytosol]. Fatty-acid-CoA ligase (hexadecenoate transport via vectoral Co-A coupling), encoded by NP_310435.2 or NP_310541.1.
- H2O + Hexadecenoyl-CoA (n-C16:1CoA) => CoA + H+ + Hexadecenoate (n-C16:1) in the cytosol. Fatty-acid-CoA thioesterase (hexadecenoate), encoded by NP_308533.1 or NP_309780.1.
- ATP [cytosol] + CoA [cytosol] + H+ [periplasm] + Octadecanoate (n-C18:0) [periplasm] => AMP [cytosol] + H+ [cytosol] + Diphosphate [cytosol] + Stearoyl-CoA (n-C18:0CoA) [cytosol]. Fatty-acid-CoA ligase (octadecanoate transport via vectoral Co-A coupling), encoded by NP_310435.2 or NP_310541.1.
- H2O + Stearoyl-CoA (n-C18:0CoA) => CoA + H+ + Octadecanoate (n-C18:0) in the cytosol. Fatty-acid-CoA thioesterase (octadecanoate) (EC 3.1.2.2), encoded by NP_308533.1.
- ATP [cytosol] + CoA [cytosol] + H+ [periplasm] + Octadecenoate (n-C18:1) [periplasm] => AMP [cytosol] + H+ [cytosol] + Octadecenoyl-CoA (n-C18:1CoA) [cytosol] + Diphosphate [cytosol]. Fatty-acid-CoA ligase (octadecenoate transport via vectoral Co-A coupling), encoded by NP_310435.2 or NP_310541.1.
- H2O + Octadecenoyl-CoA (n-C18:1CoA) => CoA + H+ + Octadecenoate (n-C18:1) in the cytosol. Fatty-acid-CoA thioesterase (octadecenoate), encoded by NP_308533.1.
- ATP [cytosol] + CoA [cytosol] + H+ [periplasm] + Hexanoate (n-C6:0) [periplasm] => AMP [cytosol] + H+ [cytosol] + Hexanoyl-CoA (n-C6:0CoA) [cytosol] + Diphosphate [cytosol]. Fatty-acid-CoA ligase (hexanoate transport via vectoral Co-A coupling), encoded by NP_310435.2 or NP_310541.1.
- H2O + Hexanoyl-CoA (n-C6:0CoA) => CoA + H+ + Hexanoate (n-C6:0) in the cytosol. Fatty-acid-CoA thioesterase (hexanoate), encoded by NP_308533.1.
- ATP [cytosol] + CoA [cytosol] + H+ [periplasm] + Octanoate (n-C8:0) [periplasm] => AMP [cytosol] + H+ [cytosol] + Octanoyl-CoA (n-C8:0CoA) [cytosol] + Diphosphate [cytosol]. Fatty-acid-CoA ligase (octanoate transport via vectoral Co-A coupling), encoded by NP_310435.2 or NP_310541.1.
- H2O + Octanoyl-CoA (n-C8:0CoA) => CoA + H+ + Octanoate (n-C8:0) in the cytosol. Fatty-acid-CoA thioesterase (octanoate), encoded by NP_308533.1.
- Acetyl-CoA + D-Glucosamine 1-phosphate => N-Acetyl-D-glucosamine 1-phosphate + CoA + H+ in the cytosol. Glucosamine-1-phosphate N-acetyltransferase (EC 2.3.1.157), encoded by NP_312699.1.
- N-Acetyl-D-glucosamine 1-phosphate + H+ + UTP => Diphosphate + UDP-N-acetyl-D-glucosamine in the cytosol. UDP-N-acetylglucosamine diphosphorylase (EC 2.7.7.23), encoded by NP_312699.1.
- UDP-N-acetyl-D-glucosamine + Undecaprenyl phosphate => UMP + Undecaprenyl diphospho N-acetyl-glucosamine in the cytosol. UDP-N-acetylglucosamine:undecaprenylphosphate N-acetylglucosamine -1-phosphate transferase, encoded by NP_312744.1.
- UDP-N-acetyl-D-mannosaminouronate + Undecaprenyl diphospho N-acetyl-glucosamine => H+ + UDP + Undecaprenyl-diphospho-N-acetylglucosamine-N-acetylmannosaminuronate in the cytosol. UDP-N-acetyl-D-mannosaminuronic acid transferase (EC 2.4.1.180), encoded by NP_312755.1.
- DTDP-4-acetamido-4,6-dideoxy-D-galactose + Undecaprenyl-diphospho-N-acetylglucosamine-N-acetylmannosaminuronate => DTDP + H+ + Undecaprenyl-diphospho N-acetylglucosamine-N-acetylmannosaminuronate-N-acetamido-4,6-dideoxy-D-galactose in the cytosol. DTDP-N-4-acetamido-4,6-dideoxy-D-galactose transferase (EC 2.4.1.325), encoded by NP_312753.1 or NP_312754.1.
- UDP-N-acetyl-D-glucosamine <=> UDP-N-acetyl-D-mannosamine in the cytosol. UDP-N-acetylglucosamine 2-epimerase (EC 5.1.3.14), encoded by NP_312746.2.
- H2O + 2 NAD+ + UDP-N-acetyl-D-mannosamine => 3 H+ + 2 NADH + UDP-N-acetyl-D-mannosaminouronate in the cytosol. UDP-N-acetyl-D-mannosamine oxidoreductase (EC 1.1.1.336), encoded by NP_312747.1.
- Phosphoenolpyruvate + UDP-N-acetyl-D-glucosamine => Phosphate + UDP-N-acetyl-3-O-(1-carboxyvinyl)-D-glucosamine in the cytosol. UDP-N-acetylglucosamine 1-carboxyvinyltransferase (EC 2.5.1.7), encoded by NP_312095.1.
- H+ + NADPH + UDP-N-acetyl-3-O-(1-carboxyvinyl)-D-glucosamine => NADP+ + UDP-N-acetylmuramate in the cytosol. UDP-N-acetylenolpyruvoylglucosamine reductase (EC 1.3.1.98), encoded by NP_312926.1.
- L-Alanine + ATP + UDP-N-acetylmuramate => ADP + H+ + Phosphate + UDP-N-acetylmuramoyl-L-alanine in the cytosol. UDP-N-acetylmuramoyl-L-alanine synthetase (EC 6.3.2.8), encoded by NP_308122.1.
- ATP + D-Glutamate + UDP-N-acetylmuramoyl-L-alanine => ADP + H+ + Phosphate + UDP-N-acetylmuramoyl-L-alanyl-D-glutamate in the cytosol. UDP-N-acetylmuramoyl-L-alanyl-D-glutamate synthetase (EC 6.3.2.9), encoded by NP_308119.1.
- Meso-2,6-Diaminoheptanedioate + ATP + UDP-N-acetylmuramoyl-L-alanyl-D-glutamate => ADP + H+ + Phosphate + UDP-N-acetylmuramoyl-L-alanyl-D-gamma-glutamyl-meso-2,6-diaminopimelate in the cytosol. UDP-N-acetylmuramoyl-L-alanyl-D-glutamyl-meso-2,6-diaminopimelate synthetase (EC 6.3.2.13), encoded by NP_308116.1.
- DTTP + D-Glucose 1-phosphate + H+ => DTDPglucose + Diphosphate in the cytosol. Glucose-1-phosphate thymidylyltransferase (EC 2.7.7.24), encoded by NP_312749.1.
- DTDPglucose => DTDP-4-dehydro-6-deoxy-D-glucose + H2O in the cytosol. DTDPglucose 4,6-dehydratase (EC 4.2.1.46), encoded by NP_310845.1 or NP_312748.1.
- DTDP-4-dehydro-6-deoxy-D-glucose + L-Glutamate => 2-Oxoglutarate + DTDP-4-amino-4,6-dideoxy-D-galactose in the cytosol. DTDP-4-amino-4,6-dideoxy-D-glucose transaminase (EC 2.6.1.59), encoded by NP_312751.1.
- Acetyl-CoA + DTDP-4-amino-4,6-dideoxy-D-galactose => CoA + DTDP-4-acetamido-4,6-dideoxy-D-galactose + H+ in the cytosol. DTDP-4-amino-4,6-dideoxy-D-glucose acetyltransferase (EC 2.3.1.210), encoded by NP_312750.1.
- DTDP-4-dehydro-6-deoxy-D-glucose => DTDP-4-dehydro-6-deoxy-L-mannose in the cytosol. DTDP-4-dehydrorhamnose 3,5-epimerase (EC 5.1.3.13), no gene assigned.
- DTDP-4-dehydro-6-deoxy-L-mannose + H+ + NADPH => DTDP-L-rhamnose + NADP+ in the cytosol. DTDP-4-dehydrorhamnose reductase (EC 1.1.1.133), no gene assigned.
- D-Glucose 1-phosphate + H+ + UTP => Diphosphate + UDPglucose in the cytosol. UTP-glucose-1-phosphate uridylyltransferase (irreversible) (EC 2.7.7.9), encoded by NP_309765.1 or NP_310873.1.
- H2O + 2 NAD+ + UDPglucose => 3 H+ + 2 NADH + UDP-D-glucuronate in the cytosol. UDPglucose 6-dehydrogenase (EC 1.1.1.22), encoded by NP_310856.1.
- D-Fructose 6-phosphate + L-Glutamine => D-Glucosamine 6-phosphate + L-Glutamate in the cytosol. Glutamine-fructose-6-phosphate transaminase (EC 2.6.1.16), encoded by NP_312698.1.
- D-Glucosamine 1-phosphate <=> D-Glucosamine 6-phosphate in the cytosol. Phosphoglucosamine mutase (EC 5.4.2.10), encoded by NP_312082.1.
- D-Glutamate <=> L-Glutamate in the cytosol. Glutamate racemase (EC 5.1.1.3), encoded by NP_312925.2.
- H2O + 1D-myo-Inositol 1-phosphate => Myo-Inositol + Phosphate in the cytosol. Myo-inositol 1-phosphatase (EC 3.1.3.25), encoded by NP_311426.1.
- H2O + 0.02 Phosphatidylglycerol (Ecoli) => H+ + 0.36 Hexadecanoate (n-C16:0) + 0.07 Hexadecenoate (n-C16:1) + 0.5 Octadecenoate (n-C18:1) + 0.02 Tetradecanoate (n-C14:0) + 0.05 Tetradecenoate (n-C14:1) + 0.02 Acyl-glycerophosphoglycerol (E.coli) in the cytosol. Phospholipase A (phosphatidylglycerol), encoded by NP_312778.1.
- H2O + 0.02 Acyl-glycerophosphoglycerol (E.coli) => Glycerophosphoglycerol + H+ + 0.36 Hexadecanoate (n-C16:0) + 0.07 Hexadecenoate (n-C16:1) + 0.5 Octadecenoate (n-C18:1) + 0.02 Tetradecanoate (n-C14:0) + 0.05 Tetradecenoate (n-C14:1) in the cytosol. Lysophospholipase L (acyl-glycerophosphoglycerol), encoded by NP_312782.1.
- H2O + 0.02 Phosphatidylethanolamine (ecoli) => H+ + 0.36 Hexadecanoate (n-C16:0) + 0.07 Hexadecenoate (n-C16:1) + 0.5 Octadecenoate (n-C18:1) + 0.02 Tetradecanoate (n-C14:0) + 0.05 Tetradecenoate (n-C14:1) + 0.02 Acyl-glycerophosphoethanolamine (E.coli) in the cytosol. Phosphlipase A (phosphatidylethanolamine), encoded by NP_312778.1.
- H2O + 0.02 Acyl-glycerophosphoethanolamine (E.coli) => Sn-Glycero-3-phosphoethanolamine + H+ + 0.36 Hexadecanoate (n-C16:0) + 0.07 Hexadecenoate (n-C16:1) + 0.5 Octadecenoate (n-C18:1) + 0.02 Tetradecanoate (n-C14:0) + 0.05 Tetradecenoate (n-C14:1) in the cytosol. Lysophospholipase L (acyl-glycerophosphoethanolamine), encoded by NP_312782.1.
- H2O + Undecaprenyl diphosphate => H+ + Phosphate + Undecaprenyl phosphate in the cytosol. Undecaprenyl-diphosphatase, encoded by NP_308948.1 or NP_309878.1 or NP_311967.1.
- Undecaprenyl phosphate + Uridine 5''-diphospho-{beta}-4-deoxy-4-amino-L-arabinose => Undecaprenyl phosphate-4-amino-4-deoxy-L-arabinose + UDP in the cytosol. Undecaprenyl phosphate 4-amino-4-deoxy L-arabinose synthase, encoded by NP_308446.1 or NP_311169.1.
- H2O + Undecaprenyl diphosphate => H+ + Phosphate + Undecaprenyl phosphate in the periplasm. Undecaprenyl-diphosphatase (periplasm), encoded by NP_308948.1 or NP_309878.1 or NP_311967.1.
- GDP-D-mannose + H2O => GDP + H+ + D-Mannose in the cytosol. GDP-mannose mannosyl hydrolase, encoded by NP_310883.1.
- GDP-D-mannose + H2O => GMP + 2 H+ + D-Mannose 1-phosphate in the cytosol. GDP-mannose phyrophosphatase (EC 3.6.1.21), encoded by NP_311356.1.
- GDP + H+ + D-Mannose 1-phosphate => GDP-D-mannose + Phosphate in the cytosol. Mannose-1-phosphate guanylyltransferase (GDP) (EC 2.7.7.22), encoded by NP_310881.1.

Genes: NP_308209.1, NP_309065.1, NP_309313.1, NP_309312.1, NP_309498.1, NP_309316.1, NP_309500.1, NP_311234.1, NP_312368.1, NP_311720.1, NP_309499.1, NP_312753.1, NP_312754.1, NP_312744.1, NP_312755.1, NP_308123.1, NP_308458.1, NP_309888.1, NP_311338.1, NP_311339.1, NP_308482.1, NP_308533.1, NP_309780.1, NP_310435.2, NP_310541.1, NP_312699.1, NP_312749.1, NP_309765.1, NP_310873.1, NP_310883.1, NP_311356.1, NP_312698.1, NP_312925.2, NP_312782.1, NP_310881.1, NP_311426.1, NP_308118.1, NP_312082.1, NP_312778.1, NP_312750.1, NP_312751.1, NP_310845.1, NP_312748.1, NP_308116.1, NP_312747.1, NP_312746.2, NP_312095.1, NP_308121.1, NP_308119.1, NP_308122.1, NP_312926.1, NP_308948.1, NP_309878.1, NP_311967.1, NP_310856.1, NP_308117.1, NP_308446.1, NP_311169.1